Galactose metabolism in Corynebacterium glucuronolyticum ATCC 51867
Subsystem of AGORA 1.03 Corynebacterium glucuronolyticum ATCC 51867, a genome-scale metabolic model of Corynebacterium glucuronolyticum ATCC 51867. It holds 5 reactions and 6 genes.

1. 2-dehydro-3-deoxy-6-phosphogalactonate aldolase (DDPGALA), EC 4.1.2.21, 4.1.2.55
   2-Dehydro-3-deoxy-D-galactonate 6-phosphate ⇌ Glyceraldehyde 3-phosphate + pyruvate  (cytosol)
   Genes: g.2213.peg.804

2. Galactokinase (GALK)
   ATP + D-Galactose → ADP + (2R,3R,4S,5R,6R)-3,4,5-trihydroxy-6-(hydroxymethyl)oxan-2-yl phosphate + H+  (cytosol)
   Genes: g.2213.peg.1054

3. Galactose-1-Phosphate Uridylyltransferase (GALT), EC 2.7.7.10, 2.7.7.64
   (2R,3R,4S,5R,6R)-3,4,5-trihydroxy-6-(hydroxymethyl)oxan-2-yl phosphate + H+ + UTP ⇌ Diphosphate + UDP-D-galactose(2-)  (cytosol)
   Genes: g.2213.peg.1234

4. UDPglucose 4-Epimerase (UDPG4E), EC 5.1.3.2
   UDPglucose ⇌ UDP-D-galactose(2-)  (cytosol)
   Genes: g.2213.peg.659 or g.2213.peg.2060

5. UTP-Glucose-1-Phosphate Uridylyltransferase (GALU)
   D-Glucose 1-phosphate + H+ + UTP ⇌ Diphosphate + UDPglucose  (cytosol)
   Genes: g.2213.peg.1377